One subsystem of Zobellia_galactanivorans_SEED_model (sandialabs/RetSynth), a genome-scale metabolic model of Zobellia galactanivorans: 3 reactions and 4 genes.
The model file names no subsystems; reactions are grouped by the subsystem or pathway that their identifiers have in BiGG, VMH, KEGG or MetaCyc, so a group may be only a fragment of its pathway.

reaction | equation | compartment | EC | gene rule | PMID
Butanoyl-CoA:(acceptor) 2,3-oxidoreductase | H+ + Crotonyl-CoA + NADH → NAD + Butyryl-CoA | cytosol_0 | 1.3.99.2 | kb|g.27051.CDS.178 or kb|g.27051.CDS.704 or kb|g.27051.CDS.671 | -
N6-(L-1,3-Dicarboxypropyl)-L-lysine:NAD+ oxidoreductase | Saccharopine + H2O + NAD ⇌ 2-Aminoadipate 6-semialdehyde + H+ + NADH + L-Glutamate | cytosol_0 | 1.5.1.9 | kb|g.27051.CDS.2491 | -
6-Amino-2-oxohexanoate cyclation | 2-Oxo-6-aminocaproate → delta1-Piperideine-2-carboxylate + H+ + H2O | cytosol_0 | - | unknown gene | -

Subsystem: Lysine degradation